One subsystem of 1288121.0 (lanl/friendlyNets), a genome-scale metabolic model of Alistipes senegalensis: 17 reactions and 16 genes.
The model file names no subsystems; reactions are grouped by the subsystem or pathway that their identifiers have in BiGG, VMH, KEGG or MetaCyc, so a group may be only a fragment of its pathway.

- H2O + 2 NAD + UDP-glucose <-> UDPglucuronate + 2 NADH + 3 H+ in the cytosol. UDP-glucose:NAD+ 6-oxidoreductase (EC 1.1.1.22), encoded by UEA88789.1.
- D-Ribulose + ATP -> ADP + H+ + D-Ribulose5-phosphate in the cytosol. ATP:D-ribulose 5-phosphotransferase (EC 2.7.1.16, 2.7.1.47), encoded by UEA85888.1.
- 5-Dehydro-4-deoxy-D-glucuronate <-> 2,5-Diketo-3-deoxy-D-gluconate in the cytosol. 5-Dehydro-4-deoxy-D-glucuronate ketol-isomerase (EC 5.3.1.17), encoded by UEA87851.1.
- 2-keto-3-deoxygluconate + NAD <-> NADH + H+ + 2,5-Diketo-3-deoxy-D-gluconate in the cytosol. 2-Dehydro-3-deoxy-D-gluconate:NAD+ 5-oxidoreductase (EC 1.1.1.125, 1.1.1.127), encoded by UEA87852.1.
- Xylose <-> D-Lyxulose in the cytosol. D-xylose aldose-ketose-isomerase (EC 5.3.1.5), encoded by UEA87994.1.
- D-Lyxulose + ATP -> D-Xylulose5-phosphate + ADP + H+ in the cytosol. ATP:D-xylulose 5-phosphotransferase (EC 2.7.1.17), encoded by UEA87993.1.
- D-Galacturonate <-> D-Tagaturonate in the cytosol. D-Galacturonate aldose-ketose-isomerase (EC 5.3.1.12), encoded by UEA87673.1.
- D-Altronate + NAD <-> NADH + H+ + D-Tagaturonate in the cytosol. D-Altronate:NAD+ 3-oxidoreductase (EC 1.1.1.58), encoded by UEA87669.1.
- galacturonate <-> D-Tagaturonate in the cytosol. D-Galacturonate aldose-ketose-isomerase (EC 5.3.1.12), encoded by UEA87673.1.
- L-Ribulose + ATP -> L-ribulose-5-phosphate + ADP + H+ in the cytosol. ATP:L-ribulose 5-phosphotransferase (EC 2.7.1.16), encoded by UEA85888.1.
- L-Lyxulose + ATP -> L-Xylulose 1-phosphate + ADP + H+ in the cytosol. ATP:L-xylulose 1-phosphotransferase (EC 2.7.1.5), encoded by UEA86864.1.
- D-Altronate -> H2O + 2-keto-3-deoxygluconate in the cytosol. D-altronate hydro-lyase (2-dehydro-3-deoxy-D-gluconate-forming) (EC 4.2.1.7), encoded by UEA87668.1.
- D-Mannonate + NAD <-> D-Fructuronate + NADH + H+ in the cytosol. D-Mannonate:NAD+ 5-oxidoreductase (EC 1.1.1.57), encoded by UEA86977.1 or UEA86907.1.
- Glucuronate <-> D-Fructuronate in the cytosol. D-glucuronate aldose-ketose-isomerase (EC 5.3.1.12), encoded by UEA87673.1.
- L-Lyxitol + NADP <-> NADPH + H+ + L-Arabinose in the cytosol. L-Arabitol:NADP+ 1-oxidoreductase (EC 1.1.1.21), encoded by UEA87649.1.
- D-Mannonate -> H2O + 2-keto-3-deoxygluconate in the cytosol. D-mannonate hydro-lyase (EC 4.2.1.8), encoded by UEA86976.1 or UEA86917.1.
- L-Lyxulose <-> L-Lyxose in the cytosol. L-lyxose aldose-ketose-isomerase (EC 5.3.1.-), encoded by UEA86863.1.

Genes: UEA88789.1, UEA87993.1, UEA85888.1, UEA87851.1, UEA87994.1, UEA87852.1, UEA87673.1, UEA87669.1, UEA86864.1, UEA87668.1, UEA86977.1, UEA86907.1, UEA87649.1, UEA86976.1, UEA86917.1, UEA86863.1

Subsystem: Pentose and glucuronate interconversions